# Cardiolipin Biosynthesis CL(13:0/i-18:0/i-18:0/21:0) (SMP0198495)

Organism: Homo sapiens
Category: Metabolic

## Summary
Cardiolipin (CL) is an important component of the inner mitochondrial membrane where it constitutes about 20% of the total lipid composition. It is essential for the optimal function of numerous enzymes that are involved in mitochondrial energy metabolism (Wikipedia). Cardiolipin biosynthesis occurs mainly in the mitochondria, but there also exists an alternative synthesis route for CDP-diacylglycerol that takes place in the endoplasmic reticulum. This second route may supplement this pathway. All membrane-localized enzymes are coloured dark green in the image. First, dihydroxyacetone phosphate (or glycerone phosphate) from glycolysis is used by the cytosolic enzyme glycerol-3-phosphate dehydrogenase [NAD(+)] to synthesize sn-glycerol 3-phosphate. Second, the mitochondrial outer membrane enzyme glycerol-3-phosphate acyltransferase esterifies an acyl-group to the sn-1 position of sn-glycerol 3-phosphate to form 1-acyl-sn-glycerol 3-phosphate (lysophosphatidic acid or LPA). Third, the enzyme 1-acyl-sn-glycerol-3-phosphate acyltransferase converts LPA into phosphatidic acid (PA or 1,2-diacyl-sn-glycerol 3-phosphate) by esterifying an acyl-group to the sn-2 position of the glycerol backbone. PA is then transferred to the inner mitochondrial membrane to continue cardiolipin synthesis. Fourth, magnesium-dependent phosphatidate cytidylyltransferase catalyzes the conversion of PA into CDP-diacylglycerol. Fifth, CDP-diacylglycerol--glycerol-3-phosphate 3-phosphatidyltransferase synthesizes phosphatidylglycerophosphate (PGP). Sixth, phosphatidylglycerophosphatase and protein-tyrosine phosphatase dephosphorylates PGP to form phosphatidylglycerol (PG). Last, cardiolipin synthase catalyzes the synthesis of cardiolipin by transferring a phosphatidyl group from a second CDP-diacylglycerol to PG. It requires a divalent metal cation cofactor.

## References
PMID 16678169, PMID 21173190, PMID 22409430, PMID 16460752, PMID 24549054, PMID 7772607, PMID 14702039, PMID 17974005